Nicotinate and nicotinamide metabolism in Weissella confusa
Subsystem of Weissella_confusa_MAG_01_testmultiplegenomes (TheMEMOLab/SalmonMicrobialGenomeAtlas_SMGA), a genome-scale metabolic model of Weissella confusa. It holds 7 reactions and 5 genes.
The model file names no subsystems; reactions are grouped by the subsystem or pathway that their identifiers have in BiGG, VMH, KEGG or MetaCyc, so a group may be only a fragment of its pathway.

1. ATP nicotinamide nucleotide adenylyltransferase, EC 2.7.7.1, 2.7.7.18
   ATP + NMN => Nicotinamide adenine dinucleotide + Diphosphate  (cytosol)
   Genes: Weissella_confusa_MAG_01__testmultiplegenomes.RAST.CDS.441

2. Nicotinamide amidohydrolase, EC 3.5.1.19, 3.5.1.4
   H2O + Nicotinamide => Ammonium + Nicotinate  (cytosol)
   Genes: Weissella_confusa_MAG_01__testmultiplegenomes.RAST.CDS.1225

3. Nicotinate D ribonucleotide diphosphate phosphoribosyltransferase, EC 2.4.2.11
   Diphosphate + Nicotinate D-ribonucleotide <=> 5-Phospho-alpha-D-ribose 1-diphosphate + Nicotinate  (cytosol)
   Genes: Weissella_confusa_MAG_01__testmultiplegenomes.RAST.CDS.1290

4. nicotinic acid mononucleotide pyrophosphorylase, EC 2.4.2.11, 6.3.4.21
   ATP + H2O + 5-Phospho-alpha-D-ribose 1-diphosphate + Nicotinate => H+ + ADP + Phosphate + Diphosphate + Nicotinate D-ribonucleotide  (cytosol)
   Genes: Weissella_confusa_MAG_01__testmultiplegenomes.RAST.CDS.1290

5. ATP nicotinamide nucleotide adenylyltransferase, EC 2.7.7.1, 2.7.7.18
   ATP + Nicotinate D-ribonucleotide <=> Diphosphate + Deamino-NAD+  (cytosol)
   Genes: Weissella_confusa_MAG_01__testmultiplegenomes.RAST.CDS.441

6. deamido NAD plus ammonia ligase AMP forming, EC 6.3.1.5, 6.3.5.1
   ATP + Ammonium + Deamino-NAD+ => 2 H+ + Nicotinamide adenine dinucleotide + AMP + Diphosphate  (cytosol)
   Genes: Weissella_confusa_MAG_01__testmultiplegenomes.RAST.CDS.1291

7. Nicotinate D ribonucleotide phosphohydrolase, EC 3.1.3.5
   H2O + Nicotinate D-ribonucleotide => Phosphate + Nicotinate D-ribonucleoside  (cytosol)
   Genes: Weissella_confusa_MAG_01__testmultiplegenomes.RAST.CDS.1260